# Cardiolipin Biosynthesis CL(i-16:0/i-16:0/i-19:0/21:0) (PW546627)

Organism: Mus musculus
Category: Metabolic
Propagated by homology from PW467728

## Reactions among these elements
1. Dihydroxyacetone phosphate + NADH => Glycerol 3-phosphate + NAD; catalysed by Glycerol-3-phosphate dehydrogenase [NAD(+)], cytoplasmic (Gpd1)

## Proteins
Glycerol-3-phosphate dehydrogenase [NAD(+)], cytoplasmic (Gpd1, P13707); Glycerol-3-phosphate dehydrogenase [NAD(+)], cytoplasmic (Gpd1, Q5DTS5); 1-Acyl-sn-glycerol-3-phosphate acyltransferase epsilon (Agpat5, Q9D1E8); 1-acyl-sn-glycerol-3-phosphate acyltransferase epsilon (Agpat5, Q8CGN6); Phosphatidate cytidylyltransferase 2 (Cds2, Q99L43); Phosphatidate cytidylyltransferase 2 (Cds2, Q6NSU1); CDP-diacylglycerol--glycerol-3-phosphate 3-phosphatidyltransferase, mitochondrial (Pgs1, Q8BHF7); CDP-diacylglycerol--glycerol-3-phosphate 3-phosphatidyltransferase, mitochondrial (Pgs1, Q8R4R7); Phosphatidylglycerophosphatase and protein-tyrosine phosphatase 1 (Ptpmt1, Q66GT5); Phosphatidylglycerophosphatase and protein-tyrosine phosphatase 1 (Ptpmt1, Q9D622); Glycerol-3-phosphate acyltransferase; Cardiolipin synthase

## Genes in the diagram
Gpam, Crls1

## Metabolites
CDP-DG(i-16:0/i-16:0); Coenzyme A; Cytidine monophosphate; Cytidine triphosphate; Dihydroxyacetone phosphate; Glycerol 3-phosphate; Hydrogen Ion; Isohexadecanoyl-CoA; NAD; NADH; PG(16:0/16:0); Phosphate; Pyrophosphate; Water

## Description
Cardiolipin (CL) is an important component of the inner mitochondrial membrane where it constitutes about 20% of the total lipid composition. It is essential for the optimal function of numerous enzymes that are involved in mitochondrial energy metabolism (Wikipedia). Cardiolipin biosynthesis occurs mainly in the mitochondria, but there also exists an alternative synthesis route for CDP-diacylglycerol that takes place in the endoplasmic reticulum. This second route may supplement this pathway. All membrane-localized enzymes are coloured dark green in the image. First, dihydroxyacetone phosphate (or glycerone phosphate) from glycolysis is used by the cytosolic enzyme glycerol-3-phosphate dehydrogenase [NAD(+)] to synthesize sn-glycerol 3-phosphate. Second, the mitochondrial outer membrane enzyme glycerol-3-phosphate acyltransferase esterifies an acyl-group to the sn-1 position of sn-glycerol 3-phosphate to form 1-acyl-sn-glycerol 3-phosphate (lysophosphatidic acid or LPA). Third, the enzyme 1-acyl-sn-glycerol-3-phosphate acyltransferase converts LPA into phosphatidic acid (PA or 1,2-diacyl-sn-glycerol 3-phosphate) by esterifying an acyl-group to the sn-2 position of the glycerol backbone. PA is then transferred to the inner mitochondrial membrane to continue cardiolipin synthesis. Fourth, magnesium-dependent phosphatidate cytidylyltransferase catalyzes the conversion of PA into CDP-diacylglycerol. Fifth, CDP-diacylglycerol--glycerol-3-phosphate 3-phosphatidyltransferase synthesizes phosphatidylglycerophosphate (PGP). Sixth, phosphatidylglycerophosphatase and protein-tyrosine phosphatase dephosphorylates PGP to form phosphatidylglycerol (PG). Last, cardiolipin synthase catalyzes the synthesis of cardiolipin by transferring a phosphatidyl group from a second CDP-diacylglycerol to PG. It requires a divalent metal cation cofactor.